iCS1224 (zoey-rw/soil_microbe_GEMs): Valine, leucine and isoleucine degradation
Organism: an organism or community that the file does not name
24 reactions and 25 genes.
The model file names no subsystems; reactions are grouped by the subsystem or pathway that their identifiers have in BiGG, VMH, KEGG or MetaCyc, so a group may be only a fragment of its pathway.

reaction | equation | compartment | EC | gene rule | PMID
leucine aminotransferase | 2-Oxoglutarate + L-Leucine <=> L-Glutamate + 4MOP | cytosol_0 | 2.6.1.6 | RL_RS06915 or RL_RS16495 | -
valine aminotransferase | 2-Oxoglutarate + L-Valine <=> L-Glutamate + 3-Methyl-2-oxobutanoate | cytosol_0 | 2.6.1.6 | RL_RS06915 or RL_RS16495 | -
isoleucine aminotransferase | 2-Oxoglutarate + L-Isoleucine <=> L-Glutamate + 3MOP | cytosol_0 | 2.6.1.42 | RL_RS06915 or RL_RS16495 | -
3-methyl-2-oxopentanoate dehydrogenase 1 | TPP + H+ + 3MOP => CO2 + 2-Methyl-1-hydroxybutyl-TPP | cytosol_0 | 1.2.4.4 | RL_RS28915 and RL_RS28920 | -
3-methyl-2-oxopentanoate dehydrogenase 2 | Lipoamide + 2-Methyl-1-hydroxybutyl-TPP <=> TPP + S-(2-Methylbutanoyl)-dihydrolipoamide-E | cytosol_0 | 1.2.4.4 | RL_RS28915 and RL_RS28920 | -
4-methyl-2-oxopentanoate dehydrogenase 1 | TPP + H+ + 4MOP => CO2 + 3-Methyl-1-hydroxybutyl-TPP | cytosol_0 | 1.2.4.4 | RL_RS28915 and RL_RS28920 | -
4-methyl-2-oxopentanoate dehydrogenase 2 | Lipoamide + 3-Methyl-1-hydroxybutyl-TPP <=> TPP + S-(3-Methylbutanoyl)-dihydrolipoamide-E | cytosol_0 | 1.2.4.4 | RL_RS28915 and RL_RS28920 | -
3-methyl-2-oxobutanoate dehydrogenase 1 | TPP + H+ + 3-Methyl-2-oxobutanoate => CO2 + 2-Methyl-1-hydroxypropyl-TPP | cytosol_0 | 1.2.4.4 | RL_RS28915 and RL_RS28920 | -
3-methyl-2-oxobutanoate dehydrogenase 2 | Lipoamide + 2-Methyl-1-hydroxypropyl-TPP <=> TPP + S-(2-Methylpropionyl)-dihydrolipoamide | cytosol_0 | 1.2.4.4 | RL_RS28915 and RL_RS28920 | -
3-methyl-2-oxobutanoate dehydrogenase 3 | Dihydrolipoamide + Isobutyryl-CoA <=> CoA + S-(2-Methylpropionyl)-dihydrolipoamide | cytosol_0 | 2.3.1.168 | RL_RS28925 | -
4-methyl-2-oxopentanoate dehydrogenase 3 | Dihydrolipoamide + Isovaleryl-CoA <=> CoA + S-(3-Methylbutanoyl)-dihydrolipoamide-E | cytosol_0 | 2.3.1.168 | RL_RS28925 | -
3-methyl-2-oxopentanoate dehydrogenase 3 | Dihydrolipoamide + 2-Methylbutyryl-CoA <=> CoA + S-(2-Methylbutanoyl)-dihydrolipoamide-E | cytosol_0 | 2.3.1.168 | RL_RS28925 | -
3-hydroxymethylbutyryl-CoA hydrolase 1 | H2O + Tiglyl-CoA => 2-methyl-3-hydroxy-butyryl-CoA | cytosol_0 | 4.2.1.17 | RL_RS08695 or RL_RS33285 or RL_RS05030 or RL_RS01945 | -
3-hydroxymethylbutyryl-CoA hydrolase 2 | NAD + 2-methyl-3-hydroxy-butyryl-CoA <=> NADH + H+ + 2-Methylacetoacetyl-CoA | cytosol_0 | 1.1.1.35 | RL_RS28900 | -
propanoyl-CoA acyltransferase | CoA + 2-Methylacetoacetyl-CoA => Acetyl-CoA + Propionyl-CoA | cytosol_0 | 2.3.1.16 | RL_RS03105 or RL_RS34775 or RL_RS28905 | -
propionyl-CoA carboxylase | ATP + Propionyl-CoA + H2CO3 => ADP + Phosphate + H+ + D-methylmalonyl-CoA | cytosol_0 | 6.4.1.3 | RL_RS13185 and RL_RS13210 | -
methylmalonyl-CoA epimerase | L-methylmalonyl-CoA <=> D-methylmalonyl-CoA | cytosol_0 | 5.1.99.1 | RL_RS08930 | -
(S)-3-Hydroxy-3-methylglutaryl-CoA hydro-lyase | HMG-CoA <=> H2O + 3-Methylglutaconyl-CoA | cytosol_0 | 4.2.1.18 | RL_RS08695 or RL_RS33805 | -
isovaleryl-CoA dehydrogenase | FADH2 + Dimethylacryloyl-CoA <=> FAD + Isovaleryl-CoA | cytosol_0 | 1.3.8.4 | RL_RS28910 or RL_RS28880 | -
methylcrotonoyl-CoA carboxylase | ATP + H2CO3 + Dimethylacryloyl-CoA => ADP + Phosphate + H+ + 3-Methylglutaconyl-CoA | cytosol_0 | 6.4.1.4 | RL_RS28870 and RL_RS28875 | -
alanine 3-oxopropanoate aminotransferase | L-Alanine + 3-Oxo-2-methylpropanoate <=> Pyruvate + 3-Aminoisobutanoate | cytosol_0 | 2.6.1.18 | RL_RS35010 or RL_RS18215 | -
methylmalonyl-CoA mutase | Succinyl-CoA => L-methylmalonyl-CoA | cytosol_0 | 5.4.99.2 | RL_RS27330 | -
3-hydroxyisobutyryl-CoA hydrolase _ 1 | H2O + Methacrylyl-CoA <=> (S)-3-Hydroxyisobutyryl-CoA | cytosol_0 | 4.2.1.17 | RL_RS08695 or RL_RS33285 or RL_RS05030 or RL_RS01945 | -
3-hydroxyisobutyryl-CoA hydrolase _ 1 | H2O + (S)-3-Hydroxyisobutyryl-CoA => CoA + H+ + 3-Hydroxyisobutyrate | cytosol_0 | 3.1.2.4 | RL_RS03175 | -

Genes: RL_RS06915, RL_RS16495, RL_RS03105, RL_RS34775, RL_RS28905, RL_RS28900, RL_RS08695, RL_RS33285, RL_RS05030, RL_RS01945, RL_RS28925, RL_RS28915, RL_RS28920, RL_RS33805, RL_RS28910, RL_RS28880, RL_RS28870, RL_RS28875, RL_RS35010, RL_RS18215, RL_RS27330, RL_RS13185, RL_RS13210, RL_RS08930, RL_RS03175